Pathway: Biosynthesis of secondary metabolites - Methanococcus maripaludis DSM 2067 (part 2 of 2)
KEGG pathway mmad01110
Organism: Methanococcus maripaludis DSM 2067 (Prokaryotes > Archaea > Methanobacteriota > Methanococcus)
Genes are placed on KEGG's reference pathway by orthology. The organism may not use every step.

Further reactions
  sn-Glycerol 1-phosphate <=> 3-(O-Geranylgeranyl)-sn-glycerol 1-phosphate. Geranylgeranyl diphosphate + sn-Glycerol 1-phosphate <=> Diphosphate + 3-(O-Geranylgeranyl)-sn-glycerol 1-phosphate (R04158, EC 2.5.1.41). Catalysed by phosphoglycerol geranylgeranyltransferase: MMJJ_10930.
  3-(O-Geranylgeranyl)-sn-glycerol 1-phosphate <=> 2,3-Bis-(O-geranylgeranyl)-sn-glycerol 1-phosphate. Geranylgeranyl diphosphate + 3-(O-Geranylgeranyl)-sn-glycerol 1-phosphate <=> Diphosphate + 2,3-Bis-(O-geranylgeranyl)-sn-glycerol 1-phosphate (R04520, EC 2.5.1.42). Catalysed by geranylgeranylglycerol-phosphate geranylgeranyltransferase: ctaB (MMJJ_11550).
  2,3-Bis-(O-geranylgeranyl)-sn-glycerol 1-phosphate <=> CDP-2,3-bis-(O-geranylgeranyl)-sn-glycerol. CTP + 2,3-Bis-(O-geranylgeranyl)-sn-glycerol 1-phosphate <=> Diphosphate + CDP-2,3-bis-(O-geranylgeranyl)-sn-glycerol (R08966, EC 2.7.7.67). Catalysed by CDP-2,3-bis-(O-geranylgeranyl)-sn-glycerol synthase: MMJJ_11310.
  CDP-2,3-bis-(O-geranylgeranyl)-sn-glycerol <=> 2,3-Bis-(O-geranylgeranyl)-sn-glycero-1-phospho-L-serine. CDP-2,3-bis-(O-geranylgeranyl)-sn-glycerol + L-Serine <=> CMP + 2,3-Bis-(O-geranylgeranyl)-sn-glycero-1-phospho-L-serine (R10255, EC 2.7.8.38). Catalysed by archaetidylserine synthase: MMJJ_16740.
  2,3-Bis-(O-geranylgeranyl)-sn-glycerol 1-phosphate <=> 2,3-Bis-(O-phytanyl)-sn-glycerol 1-phosphate. 2,3-Bis-(O-phytanyl)-sn-glycerol 1-phosphate + 8 NAD+ <=> 2,3-Bis-(O-geranylgeranyl)-sn-glycerol 1-phosphate + 8 NADH + 8 H+ (R10325, EC 1.3.1.101). Catalysed by digeranylgeranylglycerophospholipid reductase: MMJJ_06490.
  2,3-Bis-(O-geranylgeranyl)-sn-glycerol 1-phosphate <=> 2,3-Bis-(O-phytanyl)-sn-glycerol 1-phosphate. 2,3-Bis-(O-phytanyl)-sn-glycerol 1-phosphate + 8 NADP+ <=> 2,3-Bis-(O-geranylgeranyl)-sn-glycerol 1-phosphate + 8 NADPH + 8 H+ (R10326, EC 1.3.1.101). Catalysed by digeranylgeranylglycerophospholipid reductase: MMJJ_06490.
  2,3-Bis-(O-geranylgeranyl)-sn-glycerol 1-phosphate <=> 2,3-Bis-(O-phytanyl)-sn-glycerol 1-phosphate. 2,3-Bis-(O-phytanyl)-sn-glycerol 1-phosphate + Acceptor <=> 2,3-Bis-(O-geranylgeranyl)-sn-glycerol 1-phosphate + Reduced acceptor (R10331, EC 1.3.7.11). Catalysed by digeranylgeranylglycerophospholipid reductase: MMJJ_06490.
  Glycerone phosphate <=> sn-Glycerol 1-phosphate. sn-Glycerol 1-phosphate + NADP+ <=> Glycerone phosphate + NADPH + H+ (R05680, EC 1.1.1.261). Catalysed by glycerol-1-phosphate dehydrogenase [NAD(P)+]: egsA.
  Pyruvate <=> Phosphoenolpyruvate. ATP + Pyruvate + H2O <=> AMP + Phosphoenolpyruvate + Orthophosphate (R00199, EC 2.7.9.2). Catalysed by pyruvate, water dikinase: ppsA (MMJJ_17510).
  Pyruvate <=> Phosphoenolpyruvate. ATP + Pyruvate <=> ADP + Phosphoenolpyruvate (R00200, EC 2.7.1.40). Catalysed by pyruvate kinase: pyk (MMJJ_12310).
  Pyruvate <=> Acetyl-CoA. Pyruvate + CoA + NAD+ <=> Acetyl-CoA + CO2 + NADH + H+ (R00209, EC 1.2.1.104). Catalysed by dihydrolipoyl dehydrogenase: merA.
  Pyruvate <=> Acetyl-CoA. 2 Reduced ferredoxin + Acetyl-CoA + CO2 + 2 H+ <=> 2 Oxidized ferredoxin + Pyruvate + CoA (R01196, EC 1.2.7.1, 1.2.7.11). Catalysed by pyruvate ferredoxin oxidoreductase alpha subunit: porA (MMJJ_13330); pyruvate ferredoxin oxidoreductase beta subunit: porB (MMJJ_13340); pyruvate ferredoxin oxidoreductase delta subunit: porD_1 (MMJJ_13320), MMJJ_15310; pyruvate ferredoxin oxidoreductase gamma subunit: padE_1 (MMJJ_13310); 2-oxoglutarate/2-oxoacid ferredoxin oxidoreductase subunit alpha: korA_1 (MMJJ_07520), korA_2 (MMJJ_10980); 2-oxoglutarate/2-oxoacid ferredoxin oxidoreductase subunit beta: korB_1 (MMJJ_07530), korB_2 (MMJJ_15260).
  4-Coumarate <=> 4-Hydroxystyrene. 4-Coumarate <=> 4-Hydroxystyrene + CO2 (R02952, EC 4.1.1.102). Catalysed by flavin prenyltransferase: MMJJ_12840.
  L-Tyrosine <=> 3-(4-Hydroxyphenyl)pyruvate. L-Tyrosine + 2-Oxoglutarate <=> 3-(4-Hydroxyphenyl)pyruvate + L-Glutamate (R00734, EC 2.6.1.1, 2.6.1.9). Catalysed by aspartate aminotransferase: MMJJ_17770; histidinol-phosphate aminotransferase: hisC.
  L-Tyrosine <=> Tyramine. L-Tyrosine <=> Tyramine + CO2 (R00736, EC 4.1.1.25). Catalysed by tyrosine decarboxylase / aspartate 1-decarboxylase: ddc.
  (S)-2-Acetolactate <=> (R)-Acetoin. (S)-2-Acetolactate <=> (R)-Acetoin + CO2 (R02948, EC 4.1.1.5). Catalysed by acetolactate decarboxylase: alsD (MMJJ_03700).
  2-Oxoglutarate <=> (R)-2-Hydroxybutane-1,2,4-tricarboxylate. Acetyl-CoA + H2O + 2-Oxoglutarate <=> (R)-2-Hydroxybutane-1,2,4-tricarboxylate + CoA (R00271, EC 2.3.3.14). Catalysed by methanogen homocitrate synthase: leuA_1 (MMJJ_09310).
  (R)-2-Hydroxybutane-1,2,4-tricarboxylate <=> (Z)-But-1-ene-1,2,4-tricarboxylate. (R)-2-Hydroxybutane-1,2,4-tricarboxylate <=> (Z)-But-1-ene-1,2,4-tricarboxylate + H2O (R03444, EC 4.2.1.114). Catalysed by methanogen homoaconitase large subunit: dmdA_1 (MMJJ_13590); methanogen homoaconitase small subunit: dmdB_1 (MMJJ_06580).
  2-Oxoglutarate <=> Succinyl-CoA. 2 Reduced ferredoxin + Succinyl-CoA + CO2 + 2 H+ <=> 2 Oxidized ferredoxin + 2-Oxoglutarate + CoA (R01197, EC 1.2.7.11, 1.2.7.3). Catalysed by 2-oxoglutarate/2-oxoacid ferredoxin oxidoreductase subunit alpha: korA_1, korA_2; 2-oxoglutarate/2-oxoacid ferredoxin oxidoreductase subunit beta: korB_1, korB_2; 2-oxoglutarate ferredoxin oxidoreductase subunit delta: MMJJ_11420; 2-oxoglutarate ferredoxin oxidoreductase subunit gamma: padE_2 (MMJJ_15270).
  2-Oxoglutarate <=> Succinyl-CoA. 2-Oxoglutarate + CoA + NAD+ <=> Succinyl-CoA + CO2 + NADH + H+ (R08549, EC 1.2.1.105). Catalysed by dihydrolipoyl dehydrogenase: merA.
  L-Glutamate <=> N-Acetyl-L-glutamate. Acetyl-CoA + L-Glutamate <=> CoA + N-Acetyl-L-glutamate (R00259, EC 2.3.1.1). Catalysed by glutamate N-acetyltransferase / amino-acid N-acetyltransferase: argJ (MMJJ_00950).
  N-Acetyl-L-glutamate <=> N-Acetyl-L-glutamate 5-phosphate. ATP + N-Acetyl-L-glutamate <=> ADP + N-Acetyl-L-glutamate 5-phosphate (R02649, EC 2.7.2.8). Catalysed by acetylglutamate kinase: argB (MMJJ_10330).
  Uroporphyrinogen I <=> Coproporphyrinogen I. Uroporphyrinogen I <=> Coproporphyrinogen I + 4 CO2 (R04972, EC 4.1.1.37). Catalysed by uroporphyrinogen decarboxylase: hemE_2, hemE_3.
  3-Phospho-D-glycerate <=> 3-Phospho-D-glyceroyl phosphate. ATP + 3-Phospho-D-glycerate <=> ADP + 3-Phospho-D-glyceroyl phosphate (R01512, EC 2.7.2.3). Catalysed by phosphoglycerate kinase: pgk (MMJJ_13060).
  3-Phospho-D-glycerate <=> 3-Phosphonooxypyruvate. 3-Phospho-D-glycerate + NAD+ <=> 3-Phosphonooxypyruvate + NADH + H+ (R01513, EC 1.1.1.95). Catalysed by D-3-phosphoglycerate dehydrogenase / 2-oxoglutarate reductase: serA (MMJJ_12480).
  L-Serine <=> O-Phospho-L-serine. O-Phospho-L-serine + H2O <=> L-Serine + Orthophosphate (R00582, EC 3.1.3.3). Catalysed by phosphoserine phosphatase: serB (MMJJ_04440).
  2-(2'-Methylthio)ethylmalic acid <=> 3-(2'-Methylthio)ethylmalic acid (R08620, EC 4.2.1.170). Catalysed by 3-isopropylmalate/(R)-2-methylmalate dehydratase large subunit: dmdA_2.
  2-Oxo-5-methylthiopentanoic acid <=> Homomethionine. 2-Oxo-5-methylthiopentanoic acid + L-Amino acid <=> Homomethionine + 2-Oxo acid (R08622, EC 2.6.1.-). Catalysed by branched-chain amino acid aminotransferase: ilvE.
  L-Homocysteine <=> L-Methionine. 5-Methyltetrahydropteroyltri-L-glutamate + L-Homocysteine <=> Tetrahydropteroyltri-L-glutamate + L-Methionine (R04405, EC 2.1.1.14). Catalysed by 5-methyltetrahydropteroyltriglutamate--homocysteine methyltransferase: metE (MMJJ_06360).
  2-Phospho-D-glycerate <=> Phosphoenolpyruvate. 2-Phospho-D-glycerate <=> Phosphoenolpyruvate + H2O (R00658, EC 4.2.1.11). Catalysed by enolase 1/2/3: eno_1 (MMJJ_06410).
  2-Phospho-D-glycerate <=> 3-Phospho-D-glycerate (R01518, EC 5.4.2.12). Catalysed by 2,3-bisphosphoglycerate-independent phosphoglycerate mutase: MMJJ_03860, MMJJ_09740, MMJJ_14000.
  Ammonia <=> L-Glutamine. L-Glutamine + H2O <=> L-Glutamate + Ammonia (R00256, EC 3.5.1.2, 6.3.5.5). Catalysed by carbamoyl-phosphate synthase large subunit: carB; carbamoyl-phosphate synthase small subunit: carA; phosphoribosylformylglycinamidine synthase subunit PurQ / glutaminase: purL_3 (MMJJ_09060).
  ADP <=> ATP. ATP + NDP <=> ADP + Nucleoside triphosphate (R00331, EC 2.7.4.6). Catalysed by nucleoside-diphosphate kinase: ndk (MMJJ_07750).
  N-Acetyl-L-glutamate 5-semialdehyde <=> N-Acetyl-L-glutamate 5-phosphate. N-Acetyl-L-glutamate 5-semialdehyde + Orthophosphate + NADP+ <=> N-Acetyl-L-glutamate 5-phosphate + NADPH + H+ (R03443, EC 1.2.1.38). Catalysed by N-acetyl-gamma-glutamyl-phosphate reductase: argC (MMJJ_09700).
  S-Adenosylmethioninamine + Putrescine <=> Spermidine. S-Adenosylmethioninamine + Putrescine <=> 5'-Methylthioadenosine + Spermidine (R01920, EC 2.5.1.16). Catalysed by spermidine synthase: speE (MMJJ_12520).
  D-Ribulose 5-phosphate <=> D-Xylulose 5-phosphate (R01529, EC 5.1.3.1). Catalysed by ribulose-phosphate 3-epimerase: rpe (MMJJ_17310).
  D-Fructose 1,6-bisphosphate <=> Glycerone phosphate + D-Glyceraldehyde 3-phosphate (R01068, EC 4.1.2.13). Catalysed by fructose 1,6-bisphosphate aldolase/phosphatase: MMJJ_07410; fructose-bisphosphate aldolase / 6-deoxy-5-ketofructose 1-phosphate synthase: fbaB (MMJJ_07650); fructose-bisphosphate aldolase / 2-amino-3,7-dideoxy-D-threo-hept-6-ulosonate synthase: griI (MMJJ_02920).
  D-Glyceraldehyde 3-phosphate <=> Glycerone phosphate (R01015, EC 5.3.1.1). Catalysed by triosephosphate isomerase (TIM): tpiA (MMJJ_02910).
  D-Glyceraldehyde 3-phosphate <=> 3-Phospho-D-glyceroyl phosphate. D-Glyceraldehyde 3-phosphate + Orthophosphate + NAD+ <=> 3-Phospho-D-glyceroyl phosphate + NADH + H+ (R01061, EC 1.2.1.59). Catalysed by glyceraldehyde-3-phosphate dehydrogenase (NAD(P)+) (phosphorylating): MMJJ_07330.
  D-Glyceraldehyde 3-phosphate <=> 3-Phospho-D-glyceroyl phosphate. D-Glyceraldehyde 3-phosphate + Orthophosphate + NADP+ <=> 3-Phospho-D-glyceroyl phosphate + NADPH + H+ (R01063, EC 1.2.1.59). Catalysed by glyceraldehyde-3-phosphate dehydrogenase (NAD(P)+) (phosphorylating): MMJJ_07330.
  D-Glyceraldehyde 3-phosphate + D-Fructose 6-phosphate <=> D-Erythrose 4-phosphate + D-Xylulose 5-phosphate. D-Fructose 6-phosphate + D-Glyceraldehyde 3-phosphate <=> D-Erythrose 4-phosphate + D-Xylulose 5-phosphate (R01067, EC 2.2.1.1). Catalysed by transketolase: tkt (MMJJ_17300), dxs (MMJJ_17320).
  D-Glyceraldehyde 3-phosphate + Sedoheptulose 7-phosphate <=> D-Xylulose 5-phosphate + D-Ribose 5-phosphate. Sedoheptulose 7-phosphate + D-Glyceraldehyde 3-phosphate <=> D-Ribose 5-phosphate + D-Xylulose 5-phosphate (R01641, EC 2.2.1.1). Catalysed by transketolase: tkt, dxs.
  D-Ribose 5-phosphate <=> 5-Phospho-alpha-D-ribose 1-diphosphate. ATP + D-Ribose 5-phosphate <=> AMP + 5-Phospho-alpha-D-ribose 1-diphosphate (R01049, EC 2.7.6.1). Catalysed by ribose-phosphate pyrophosphokinase: prs (MMJJ_06270).
  D-Ribose 5-phosphate <=> D-Ribulose 5-phosphate (R01056, EC 5.3.1.6). Catalysed by ribose 5-phosphate isomerase A: rpiA (MMJJ_16560).
  D-Glyceraldehyde 3-phosphate + Sedoheptulose 7-phosphate <=> D-Erythrose 4-phosphate + D-Fructose 6-phosphate. Sedoheptulose 7-phosphate + D-Glyceraldehyde 3-phosphate <=> D-Erythrose 4-phosphate + D-Fructose 6-phosphate (R08575, EC 2.2.1.2). Catalysed by transaldolase: tal (MMJJ_15340).
  D-Fructose 6-phosphate <=> D-Fructose 1,6-bisphosphate. D-Fructose 1,6-bisphosphate + H2O <=> D-Fructose 6-phosphate + Orthophosphate (R00762, EC 3.1.3.11). Catalysed by fructose 1,6-bisphosphate aldolase/phosphatase: MMJJ_07410.
  D-Fructose 1,6-bisphosphate <=> 6-Deoxy-5-ketofructose 1-phosphate. Methylglyoxal + D-Fructose 1,6-bisphosphate <=> D-Glyceraldehyde 3-phosphate + 6-Deoxy-5-ketofructose 1-phosphate (R10049, EC 2.2.1.11). Catalysed by fructose-bisphosphate aldolase / 6-deoxy-5-ketofructose 1-phosphate synthase: fbaB.
  L-Aspartate 4-semialdehyde + 6-Deoxy-5-ketofructose 1-phosphate <=> 2-Amino-3,7-dideoxy-D-threo-hept-6-ulosonic acid. L-Aspartate 4-semialdehyde + 6-Deoxy-5-ketofructose 1-phosphate <=> 2-Amino-3,7-dideoxy-D-threo-hept-6-ulosonic acid + Hydroxypyruvaldehyde phosphate (R08568, EC 2.2.1.10). Catalysed by fructose-bisphosphate aldolase / 2-amino-3,7-dideoxy-D-threo-hept-6-ulosonate synthase: griI.
  2-Amino-3,7-dideoxy-D-threo-hept-6-ulosonic acid <=> 3-Dehydroquinate. 2-Amino-3,7-dideoxy-D-threo-hept-6-ulosonic acid + H2O + NAD+ <=> 3-Dehydroquinate + Ammonia + NADH + H+ (R08569, EC 1.4.1.24). Catalysed by 3-dehydroquinate synthase II: griH (MMJJ_10950).
  D-Fructose 6-phosphate <=> D-Fructose 1,6-bisphosphate. ADP + D-Fructose 6-phosphate <=> AMP + D-Fructose 1,6-bisphosphate (R05805, EC 2.7.1.146). Catalysed by ADP-dependent phosphofructokinase/glucokinase: MMJJ_15470.
  L-2-Aminoadipate <=> 2-Oxoadipate. L-2-Aminoadipate + 2-Oxoglutarate <=> 2-Oxoadipate + L-Glutamate (R01939, EC 2.6.1.39). Catalysed by 2-aminoadipate transaminase: lysN.
  2-Oxoadipate <=> Glutaryl-CoA. 2-Oxoadipate + CoA + NAD+ <=> Glutaryl-CoA + CO2 + NADH + H+ (R01933, EC 1.2.1.-). Catalysed by dihydrolipoyl dehydrogenase: merA.
  Sirohydrochlorin <=> Nickel-sirohydrochlorin. Sirohydrochlorin + Nickel(2+) <=> Nickel-sirohydrochlorin + 2 H+ (R11626, EC 4.99.1.11). Catalysed by sirohydrochlorin cobalto/nickelchelatase: cbiX (MMJJ_09200).
  Nickel-sirohydrochlorin a,c-diamide <=> 15,17(3)-Seco-F430-17(3)-acid. ATP + Nickel-sirohydrochlorin a,c-diamide + 3 Reduced acceptor + H2O <=> ADP + Orthophosphate + 15,17(3)-Seco-F430-17(3)-acid + 3 Acceptor (R11628, EC 6.3.3.7). Catalysed by Ni-sirohydrochlorin a,c-diamide reductive cyclase subunit CfbD: MMJJ_06040.
  15,17(3)-Seco-F430-17(3)-acid <=> Coenzyme F430. 15,17(3)-Seco-F430-17(3)-acid + ATP <=> Coenzyme F430 + ADP + Orthophosphate (R11629, EC 6.4.1.9). Catalysed by coenzyme F430 synthetase: MMJJ_09110.
  Indole <=> L-Tryptophan. L-Serine + Indole <=> L-Tryptophan + H2O (R00674, EC 4.2.1.20). Catalysed by tryptophan synthase alpha chain: trpA; tryptophan synthase beta chain: trpB.
  S-Adenosyl-L-methionine <=> S-Adenosylmethioninamine. S-Adenosyl-L-methionine + H+ <=> S-Adenosylmethioninamine + CO2 (R00178, EC 4.1.1.50). Catalysed by S-adenosylmethionine decarboxylase: speH (MMJJ_12530).
  L-Arginine <=> Agmatine. L-Arginine <=> Agmatine + CO2 (R00566, EC 4.1.1.19). Catalysed by arginine decarboxylase: MMJJ_12540.
  Agmatine <=> Putrescine. Agmatine + H2O <=> Putrescine + Urea (R01157, EC 3.5.3.11). Catalysed by agmatinase: speB (MMJJ_12510).
  Prephenate <=> 3-(4-Hydroxyphenyl)pyruvate. Prephenate + NAD+ <=> 3-(4-Hydroxyphenyl)pyruvate + CO2 + NADH + H+ (R01728, EC 1.3.1.12). Catalysed by prephenate dehydrogenase: tyrA (MMJJ_13240).
  (S)-Malate <=> Fumarate. (S)-Malate <=> Fumarate + H2O (R01082, EC 4.2.1.2). Catalysed by fumarate hydratase subunit alpha: ttdA (MMJJ_09560); fumarate hydratase subunit beta: ttdB (MMJJ_12890).
  alpha-D-Glucose 6-phosphate <=> beta-D-Glucose 6-phosphate (R02739, EC 5.3.1.9). Catalysed by glucose-6-phosphate isomerase: pgi (MMJJ_15480).
  alpha-D-Glucose 6-phosphate <=> beta-D-Fructose 6-phosphate (R02740, EC 5.3.1.9). Catalysed by glucose-6-phosphate isomerase: pgi.
  alpha-D-Glucose 6-phosphate <=> D-Fructose 6-phosphate (R13199, EC 5.3.1.9). Catalysed by glucose-6-phosphate isomerase: pgi.
  D-Glucose 6-phosphate <=> D-Fructose 6-phosphate (R00771, EC 5.3.1.9). Catalysed by glucose-6-phosphate isomerase: pgi.
  Starch <=> D-Glucose 1-phosphate. Starch + Orthophosphate <=> Amylose + D-Glucose 1-phosphate (R02111, EC 2.4.1.1). Catalysed by glycogen phosphorylase: MMJJ_16250.
  Starch <=> Maltose + Dextrin. Starch <=> Dextrin + Maltose (R02112, EC 3.2.1.1). Catalysed by alpha-amylase: MMJJ_15520.
  Maltodextrin <=> Maltose. Maltodextrin + H2O <=> Maltose (R11262, EC 3.2.1.1). Catalysed by alpha-amylase: MMJJ_15520.
  Succinate <=> Succinyl-CoA. ATP + Succinate + CoA <=> ADP + Orthophosphate + Succinyl-CoA (R00405, EC 6.2.1.5). Catalysed by succinyl-CoA synthetase alpha subunit: sucD_1 (MMJJ_00360); succinyl-CoA synthetase beta subunit: sucC (MMJJ_17400).
  Succinate <=> Fumarate. Fumarate + Coenzyme M + Coenzyme B <=> Succinate + Coenzyme M 7-mercaptoheptanoylthreonine-phosphate heterodisulfide (R10660, EC 1.3.4.1). Catalysed by fumarate reductase (CoM/CoB) subunit A: frdA (MMJJ_15680); fumarate reductase (CoM/CoB) subunit B: frdB (MMJJ_17830).
  Aminofructose 6-phosphate <=> Iminoerythrose 4-phosphate. Aminofructose 6-phosphate + D-Ribose 5-phosphate <=> Iminoerythrose 4-phosphate + Sedoheptulose 7-phosphate (R06590, EC 2.2.1.1). Catalysed by transketolase: tkt, dxs.
  AMP <=> ADP. ATP + AMP <=> 2 ADP (R00127, EC 2.7.4.3). Catalysed by adenylate kinase: MMJJ_18210; adenylate kinase: MMJJ_13040.
  IMP <=> 1-(5'-Phosphoribosyl)-5-formamido-4-imidazolecarboxamide. IMP + H2O <=> 1-(5'-Phosphoribosyl)-5-formamido-4-imidazolecarboxamide (R01127, EC 3.5.4.10). Catalysed by IMP cyclohydrolase: MMJJ_15320.
  IMP <=> Xanthosine 5'-phosphate. IMP + NAD+ + H2O <=> Xanthosine 5'-phosphate + NADH + H+ (R01130, EC 1.1.1.205). Catalysed by IMP dehydrogenase: guaB_3 (MMJJ_09530).
  Xanthosine 5'-phosphate <=> Xanthosine. Xanthosine 5'-phosphate + H2O <=> Xanthosine + Orthophosphate (R02719, EC 3.1.3.5). Catalysed by 5'/3'-nucleotidase: surE (MMJJ_17990).
  L-Asparagine <=> L-Aspartate. ATP + L-Aspartate + L-Glutamine + H2O <=> AMP + Diphosphate + L-Asparagine + L-Glutamate (R00578, EC 6.3.5.4). Catalysed by asparagine synthase (glutamine-hydrolysing): asnB (MMJJ_00730).
  Ethanol <=> Acetaldehyde. Ethanol + NAD+ <=> Acetaldehyde + NADH + H+ (R00754, EC 1.1.1.1). Catalysed by alcohol dehydrogenase: dhaT (MMJJ_01970).
  5-Phosphoribosylamine <=> 5-Phospho-alpha-D-ribose 1-diphosphate. 5-Phosphoribosylamine + Diphosphate + L-Glutamate <=> L-Glutamine + 5-Phospho-alpha-D-ribose 1-diphosphate + H2O (R01072, EC 2.4.2.14). Catalysed by amidophosphoribosyltransferase: purF (MMJJ_17000).
  L-Leucine <=> 4-Methyl-2-oxopentanoate. L-Leucine + 2-Oxoglutarate <=> 4-Methyl-2-oxopentanoate + L-Glutamate (R01090, EC 2.6.1.42). Catalysed by branched-chain amino acid aminotransferase: ilvE.
  beta-D-Glucose <=> beta-D-Glucose 6-phosphate. beta-D-Glucose + ADP <=> beta-D-Glucose 6-phosphate + AMP (R09086, EC 2.7.1.147). Catalysed by ADP-dependent phosphofructokinase/glucokinase: MMJJ_15470.
  Homoisocitrate <=> 2-Oxoadipate. Homoisocitrate + NAD+ <=> 2-Oxoadipate + CO2 + NADH + H+ (R01934, EC 1.1.1.87). Catalysed by methanogen homoisocitrate dehydrogenase: hicd_1 (MMJJ_01120).
  N-Acetylornithine <=> N-Acetyl-L-glutamate 5-semialdehyde. N-Acetylornithine + 2-Oxoglutarate <=> N-Acetyl-L-glutamate 5-semialdehyde + L-Glutamate (R02283, EC 2.6.1.11). Catalysed by acetylornithine/N-succinyldiaminopimelate aminotransferase: argD (MMJJ_17440).
  5-Phosphoribosylamine <=> 5'-Phosphoribosylglycinamide. ATP + 5-Phosphoribosylamine + Glycine <=> ADP + Orthophosphate + 5'-Phosphoribosylglycinamide (R04144, EC 6.3.4.13). Catalysed by phosphoribosylamine---glycine ligase: purD (MMJJ_06450).
  5'-Phosphoribosyl-N-formylglycinamide <=> 2-(Formamido)-N1-(5'-phosphoribosyl)acetamidine. ATP + 5'-Phosphoribosyl-N-formylglycinamide + L-Glutamine + H2O <=> ADP + Orthophosphate + 2-(Formamido)-N1-(5'-phosphoribosyl)acetamidine + L-Glutamate (R04463, EC 6.3.5.3). Catalysed by phosphoribosylformylglycinamidine synthase subunit PurQ / glutaminase: purL_3; phosphoribosylformylglycinamidine synthase subunit PurSL: purL_2 (MMJJ_09050).
  2-(Formamido)-N1-(5'-phosphoribosyl)acetamidine <=> Aminoimidazole ribotide. ATP + 2-(Formamido)-N1-(5'-phosphoribosyl)acetamidine <=> ADP + Orthophosphate + Aminoimidazole ribotide (R04208, EC 6.3.3.1). Catalysed by phosphoribosylformylglycinamidine cyclo-ligase: purL_1 (MMJJ_01100), purM (MMJJ_15910).
  5-Carboxyamino-1-(5-phospho-D-ribosyl)imidazole <=> 1-(5-Phospho-D-ribosyl)-5-amino-4-imidazolecarboxylate (R07405, EC 5.4.99.18). Catalysed by 5-(carboxyamino)imidazole ribonucleotide mutase: purE_2 (MMJJ_07760).
  1-(5-Phospho-D-ribosyl)-5-amino-4-imidazolecarboxylate <=> 1-(5'-Phosphoribosyl)-5-amino-4-(N-succinocarboxamide)-imidazole. ATP + 1-(5-Phospho-D-ribosyl)-5-amino-4-imidazolecarboxylate + L-Aspartate <=> ADP + Orthophosphate + 1-(5'-Phosphoribosyl)-5-amino-4-(N-succinocarboxamide)-imidazole (R04591, EC 6.3.2.6). Catalysed by phosphoribosylaminoimidazole-succinocarboxamide synthase: purC (MMJJ_04450).
  1-(5'-Phosphoribosyl)-5-amino-4-(N-succinocarboxamide)-imidazole <=> 1-(5'-Phosphoribosyl)-5-amino-4-imidazolecarboxamide. 1-(5'-Phosphoribosyl)-5-amino-4-(N-succinocarboxamide)-imidazole <=> Fumarate + 1-(5'-Phosphoribosyl)-5-amino-4-imidazolecarboxamide (R04559, EC 4.3.2.2). Catalysed by adenylosuccinate lyase: purB (MMJJ_00200).
  1-(5'-Phosphoribosyl)-5-amino-4-imidazolecarboxamide <=> 1-(5'-Phosphoribosyl)-5-formamido-4-imidazolecarboxamide. Formate + ATP + 1-(5'-Phosphoribosyl)-5-amino-4-imidazolecarboxamide <=> ADP + Orthophosphate + 1-(5'-Phosphoribosyl)-5-formamido-4-imidazolecarboxamide (R06975, EC 6.3.4.23). Catalysed by 5-formaminoimidazole-4-carboxamide-1-(beta)-D-ribofuranosyl 5'-monophosphate synthetase: MMJJ_14660.
  5'-Phosphoribosylglycinamide <=> 5'-Phosphoribosyl-N-formylglycinamide. Formate + ATP + 5'-Phosphoribosylglycinamide <=> ADP + Orthophosphate + 5'-Phosphoribosyl-N-formylglycinamide (R06974, EC 6.3.1.21). Catalysed by phosphoribosylglycinamide formyltransferase 2: purT (MMJJ_09630).
  Homoisocitrate <=> (Z)-But-1-ene-1,2,4-tricarboxylate. Homoisocitrate <=> (Z)-But-1-ene-1,2,4-tricarboxylate + H2O (R04371, EC 4.2.1.114). Catalysed by methanogen homoaconitase large subunit: dmdA_1; methanogen homoaconitase small subunit: dmdB_1.
  alpha-D-Glucose <=> alpha-D-Glucose 6-phosphate. alpha-D-Glucose + ADP <=> alpha-D-Glucose 6-phosphate + AMP (R09085, EC 2.7.1.147). Catalysed by ADP-dependent phosphofructokinase/glucokinase: MMJJ_15470.
  UDP-glucose <=> D-Glucose 1-phosphate. UTP + D-Glucose 1-phosphate <=> Diphosphate + UDP-glucose (R00289, EC 2.7.7.9). Catalysed by UTP--glucose-1-phosphate uridylyltransferase: gtaB (MMJJ_17540).
  Enzyme N6-(dihydrolipoyl)lysine + NAD+ <=> Enzyme N6-(lipoyl)lysine + NADH + H+ (R07618, EC 1.8.1.4). Catalysed by dihydrolipoyl dehydrogenase: merA.

Other genes on the map
  MMJJ_16270: hypothetical protein [K28013; EC 4.3.1.12]

Modules complete in this genome
  Lysine biosynthesis, DAP aminotransferase pathway, aspartate => lysine (M00527)
  Valine/isoleucine biosynthesis, pyruvate => valine / 2-oxobutanoate => isoleucine (M00019)
  Tryptophan biosynthesis, chorismate => tryptophan (M00023)
  C10-C20 isoprenoid biosynthesis, bacteria (M00364)
  C10-C20 isoprenoid biosynthesis, archaea (M00365)
  Threonine biosynthesis, aspartate => homoserine => threonine (M00018)
  Leucine biosynthesis, 2-oxoisovalerate => 2-oxoisocaproate (M00432)
  C5 isoprenoid biosynthesis, mevalonate pathway, archaea (M00849)
